Aliivibrio_sp_A23_bc67_testmultiplegenomes (TheMEMOLab/SalmonMicrobialGenomeAtlas_SMGA): Oxidative phosphorylation
Organism: an organism or community that the file does not name
3 reactions and 3 genes.

reaction | equation | compartment | EC | gene rule | PMID
Cytochrome c peroxidase | 2 Ferrocytochrome C + Hydrogen peroxide + 2 H+ => 2 Ferricytochrome c + 2 H2O | cytosol | 1.11.1.5 | Aliivibrio_sp._A23_bc67__testmultiplegenomes.RAST.CDS.3419 | -
Inorganic Diphosphatase | H2O + Diphosphate => H+ + 2 phosphate | cytosol | 3.6.1.1 | Aliivibrio_sp._A23_bc67__testmultiplegenomes.RAST.CDS.3168 | -
Inorganic Triphosphatase | H2O + triphosphate(5-) => H+ + phosphate + Diphosphate | cytosol | 3.6.1.25 | Aliivibrio_sp._A23_bc67__testmultiplegenomes.RAST.CDS.565 | -

Genes: Aliivibrio_sp._A23_bc67__testmultiplegenomes.RAST.CDS.3419, Aliivibrio_sp._A23_bc67__testmultiplegenomes.RAST.CDS.3168, Aliivibrio_sp._A23_bc67__testmultiplegenomes.RAST.CDS.565